Phosphatidylethanolamine Biosynthesis PE(18:3(6Z,9Z,12Z)/22:6(4Z,7Z,10Z,13Z,16Z,19Z)) (SMP0071527, PW072543)

Organism: Mus musculus
Category: Metabolite Pathway / Metabolic
Propagated by homology from PW016214

Summary
Phosphatidylethanolamines (PE) are a class of phospholipids that incorporate a phosphoric acid headgroup into a diacylglycerol backbone. They are the second most abundant phospholipid in eukaryotic cell membranes, and contrary to phosphatidylcholine, it is concentrated with phosphatidylserine in the cell membrane's inner leaflet. In the visualization, all enzymes that are dark green in colour are membrane-localized. The first pathway synthesizes phosphatidylethanolamine from ethanolamine via the Kennedy pathway. First, the cytosol-localized enzyme choline/ethanolamine kinase catalyzes the conversion of choline into phosphocholine. Second, choline-phosphate cytidylyltransferase, localized to the endoplasmic reticulum membrane, catalyzes the conversion of phosphocholine to CDP-choline. Last, choline/ethanolaminephosphotransferase catalyzes phosphatidylcholine biosynthesis from CDP-choline. It requires either magnesium or manganese ions as cofactors. Phosphatidylethanolamine is also synthesized from phosphatidylserine at the mitochondrial inner membrane by phosphatidylserine decarboxylase. Phosphatidylserine, itself, is synthesized using a base-exchange reaction with phosphatidylcholine. This reaction is catalyzed by phosphatidylserine synthase which is located in the endoplasmic reticulum membrane.

Proteins
Phosphatidylserine synthase 1 (Ptdss1, Q99LH2); Ethanolamine-phosphate cytidylyltransferase (Pcyt2, Q922E4); Choline kinase alpha (Chka, O54804); Choline/ethanolaminephosphotransferase 1 (Cept1, Q8BGS7); Phosphatidylserine decarboxylase proenzyme, mitochondrial (Pisd, Q8BSF4)

Metabolites
Adenosine diphosphate; Adenosine triphosphate; CDP-Ethanolamine; Carbon dioxide; Choline; Cytidine monophosphate; Cytidine triphosphate; DG(18:3(6Z,9Z,12Z)/22:6(4Z,7Z,10Z,13Z,16Z,19Z)/0:0); Ethanolamine; Hydrogen Ion; L-Serine; O-Phosphoethanolamine; PC(18:3(6Z,9Z,12Z)/22:6(4Z,7Z,10Z,13Z,16Z,19Z)); PE(18:3(6Z,9Z,12Z)/22:6(4Z,7Z,10Z,13Z,16Z,19Z)); PS(18:3(6Z,9Z,12Z)/22:6(4Z,7Z,10Z,13Z,16Z,19Z)); Pyrophosphate

Reactions and transport
1. Ethanolamine + Adenosine triphosphate => Adenosine diphosphate + Hydrogen Ion + O-Phosphoethanolamine; catalysed by Choline kinase alpha (Chka); EC 2.7.1.82
2. Cytidine triphosphate + O-Phosphoethanolamine => CDP-Ethanolamine + Pyrophosphate; catalysed by Ethanolamine-phosphate cytidylyltransferase (Pcyt2); EC 2.7.7.14
3. DG(18:3(6Z,9Z,12Z)/22:6(4Z,7Z,10Z,13Z,16Z,19Z)/0:0) + CDP-Ethanolamine => Cytidine monophosphate + PE(18:3(6Z,9Z,12Z)/22:6(4Z,7Z,10Z,13Z,16Z,19Z)); catalysed by Choline/ethanolaminephosphotransferase 1 (Cept1)
4. Transport: PE(18:3(6Z,9Z,12Z)/22:6(4Z,7Z,10Z,13Z,16Z,19Z)) [Endoplasmic Reticulum Membrane] => PE(18:3(6Z,9Z,12Z)/22:6(4Z,7Z,10Z,13Z,16Z,19Z)) [Mitochondrial Inner Membrane]
5. PC(18:3(6Z,9Z,12Z)/22:6(4Z,7Z,10Z,13Z,16Z,19Z)) + L-Serine => PS(18:3(6Z,9Z,12Z)/22:6(4Z,7Z,10Z,13Z,16Z,19Z)) + Choline; catalysed by Phosphatidylserine synthase 1 (Ptdss1); EC 2.7.8.-
6. Transport: PS(18:3(6Z,9Z,12Z)/22:6(4Z,7Z,10Z,13Z,16Z,19Z)) [Endoplasmic Reticulum Membrane] => PS(18:3(6Z,9Z,12Z)/22:6(4Z,7Z,10Z,13Z,16Z,19Z)) [Mitochondrial Inner Membrane]
7. PS(18:3(6Z,9Z,12Z)/22:6(4Z,7Z,10Z,13Z,16Z,19Z)) => Carbon dioxide + PE(18:3(6Z,9Z,12Z)/22:6(4Z,7Z,10Z,13Z,16Z,19Z)); catalysed by Phosphatidylserine decarboxylase proenzyme, mitochondrial (Pisd)

Linked pathways
Phosphatidylcholine Biosynthesis via PC(18:3(6Z,9Z,12Z)/22:6(4Z,7Z,10Z,13Z,16Z,19Z))

References
PMID 19468303, PMID 15489334, PMID 15161093, PMID 21183079, PMID 10432300, PMID 16141072, PMID 6862014